Pseudomonas_putida_GB-1_SEED_model (yw595/SEED): Branched-Chain Amino Acid Biosynthesis
Organism: Pseudomonas putida
15 reactions and 12 genes.

reaction | equation | compartment | EC | gene rule | PMID
rxn01573: L-Isoleucine:NAD+ oxidoreductase(deaminating) | H2O + NAD + L-Isoleucine ⇌ NADH + NH3 + H+ + 3MOP | cytosol | 1.4.1.9 | peg.4571 | -
rxn00737: L-threonine ammonia-lyase | L-Threonine → NH3 + 2-Oxobutyrate | cytosol | 4.3.1.19 | (peg.2473) or (peg.2820) or (peg.5168) | -
rxn03194: (S)-2-Aceto-2-hydroxybutanoate pyruvate-lyase (carboxylating) | 2-Oxobutyrate + 2-Hydroxyethyl-ThPP ⇌ TPP + 2-Aceto-2-hydroxybutanoate | cytosol | 2.2.1.6 | peg.4647 and peg.4648 | -
rxn02185: 2-Acetolactate pyruvate-lyase (carboxylating) | TPP + ALCTT ⇌ Pyruvate + 2-Hydroxyethyl-ThPP | cytosol | 2.2.1.6 | peg.4647 and peg.4648 | -
rxn03436: (S)-2-Aceto-2-hydroxybutanoate:NADP+ oxidoreductase (isomerizing) | 2-Aceto-2-hydroxybutanoate ⇌ (R)-3-Hydroxy-3-methyl-2-oxopentanoate | cytosol | 1.1.1.86 | peg.4646 | -
rxn03435: (R)-2,3-Dihydroxy-3-methylpentanoate:NADP+ oxidoreductase | NADP + 2,3-Dihydroxy-3-methylvalerate ⇌ NADPH + H+ + (R)-3-Hydroxy-3-methyl-2-oxopentanoate | cytosol | 1.1.1.86 | peg.4646 | -
rxn03068: (R)-2,3-Dihydroxy-3-methylbutanoate:NADP+ oxidoreductase | NADP + 2,3-Dihydroxy-isovalerate ⇌ NADPH + H+ + 2-Oxo-3-hydroxyisovalerate | cytosol | 1.1.1.86 | peg.4646 | -
rxn02187: 2-Acetolactate methylmutase | ALCTT ⇌ 2-Oxo-3-hydroxyisovalerate | cytosol | 5.4.99.3 | peg.4646 | -
rxn00898: 2,3-Dihydroxy-3-methylbutanoate hydro-lyase | 2,3-Dihydroxy-isovalerate → H2O + 3-Methyl-2-oxobutanoate | cytosol | 4.2.1.9 | peg.5146 | -
rxn00902: 3-Carboxy-3-hydroxy-4-methylpentanoate 3-methyl-2-oxobutanoate-lyase | H2O + Acetyl-CoA + 3-Methyl-2-oxobutanoate → CoA + H+ + 2-Isopropylmalate | cytosol | 4.1.3.12 | peg.1017 | -
rxn02789: 2-Isopropylmalate hydro-lyase | 2-Isopropylmalate ⇌ H2O + 2-Isopropylmaleate | cytosol | 4.2.1.33 | peg.1505 and peg.1506 | -
rxn02811: 3-Isopropylmalate hydro-lyase | 3-Isopropylmalate ⇌ H2O + 2-Isopropylmaleate | cytosol | 4.2.1.33 | peg.1505 and peg.1506 | -
rxn01045: L-Valine:NAD+ oxidoreductase(deaminating) | H2O + NAD + L-Valine ⇌ NADH + NH3 + H+ + 3-Methyl-2-oxobutanoate | cytosol | 1.4.1.9 | peg.4571 | -
rxn03437: (R)-2,3-Dihydroxy-3-methylpentanoate hydro-lyase | 2,3-Dihydroxy-3-methylvalerate → H2O + 3MOP | cytosol | 4.2.1.9 | peg.5146 | -
rxn03062: 3-Isopropylmalate:NAD+ oxidoreductase | NAD + 3-Isopropylmalate ⇌ NADH + H+ + 2-isopropyl-3-oxosuccinate | cytosol | 1.1.1.85 | peg.1508 | -

Genes: peg.1505, peg.1506, peg.1017, peg.4646, peg.4571, peg.2473, peg.2820, peg.5168, peg.5146, peg.4647, peg.4648, peg.1508